One subsystem of 1496.3138.PATRIC.KEGGprot.bhi (csbl/cdifficile_diet_interactions), a genome-scale metabolic model of an organism or community that the file does not name: 7 reactions and 3 genes.
The model file names no subsystems; reactions are grouped by the subsystem or pathway that their identifiers have in BiGG, VMH, KEGG or MetaCyc, so a group may be only a fragment of its pathway.
Gene identifiers with a prefix, such as marj:MARI_05380, appear to be sequence matches in KEGG and can belong to other species.

1. Toluene,NADPH:oxogen oxidoreductase (2-hydroxylating), EC 1.14.13.7
   Toluol + NADPH + O2 + H+ => o-Cresol + H2O + NADP  (cytosol)
   Genes: marj:MARI_05380

2. o-Cresol,NADPH:oxogen oxidoreductase (2-hydroxylating), EC 1.14.13.7
   NADPH + O2 + H+ + o-Cresol => 3-Methylcatechol + H2O + NADP  (cytosol)
   Genes: marj:MARI_05380

3. Dienelactone Hydrolase, EC 3.1.1.45
   2-Chloro-5-methyl-cis-dienelactone + H2O <=> 2-Chloro-5-methylmaleylacetate + H+  (cytosol)
   Genes: pla:Plav_2252

4. Dienelactone Hydrolase, EC 3.1.1.45
   3-Chloro-2-methylmaleylacetate + H+ => 3-Chloro-2-methyldienelactone + H2O  (cytosol)
   Genes: pla:Plav_2252

5. 4-Methylmuconolactone lyase (decyclizing), EC 5.5.1.1, 5.5.1.7
   4-Methylmuconolactone => H+ + 3-Methyl-cis,cis-muconate  (cytosol)
   Genes: psuu:Psuf_018500

6. muconate cycloisomerase, EC 5.5.1.1
   3-Methyl-cis,cis-muconate + H+ <=> 3-Methylmuconolactone  (cytosol)
   Genes: psuu:Psuf_018500

7. 4-hydroxybenzaldehyde:NAD+ oxidoreductase, EC 1.2.1.28, 1.2.1.64
   p-Hydroxybenzaldehyde + H2O + NAD <=> NADH + 2 H+ + 4-Hydroxybenzoate  (cytosol)

Subsystem: Toluene degradation